39485.0 (lanl/friendlyNets): Fructose and mannose metabolism
Organism: Lachnospira eligens
9 reactions and 6 genes.
The model file names no subsystems; reactions are grouped by the subsystem or pathway that their identifiers have in BiGG, VMH, KEGG or MetaCyc, so a group may be only a fragment of its pathway.

1. GTP:alpha-D-mannose-1-phosphate guanylyltransferase (rxn00641_c0), EC 2.7.7.13
   D-Mannose1-phosphate + GTP → GDP-mannose + PPi  (cytosol)
   Genes: UEA97854.1

2. ATP:D-fructose-1-phosphate 6-phosphotransferase (rxn01492_c0), EC 2.7.1.56
   ATP + D-fructose-1-phosphate → ADP + H+ + D-fructose-1,6-bisphosphate  (cytosol)
   Genes: UEA96511.1

3. D-Fructose 1-phosphate D-glyceraldehyde-3-phosphate-lyase (rxn01870_c0), EC 4.1.2.13
   D-fructose-1-phosphate ⇌ D-Glyceraldehyde + Glycerone-phosphate  (cytosol)
   Genes: UEA98148.1

4. L-Rhamnulose-1-phosphate lactaldehyde-lyase (rxn01621_c0), EC 4.1.2.19
   L-Rhamnulose 1-phosphate ⇌ Glycerone-phosphate + L-Lactaldehyde  (cytosol)
   Genes: UEA96251.1

5. GDP:D-mannose-1-phosphate guanylyltransferase (rxn00640_c0), EC 2.7.7.22
   GDP + D-Mannose1-phosphate → Phosphate + GDP-mannose  (cytosol)
   Genes: UEA97854.1

6. L-Rhamnose ketol-isomerase (rxn01761_c0), EC 5.3.1.14
   L-Rhamnose ⇌ L-Rhamnulose  (cytosol)
   Genes: UEA96252.1

7. ATP:L-rhamnulose 1-phosphotransferase (rxn02161_c0), EC 2.7.1.5
   L-Rhamnulose + ATP → L-Rhamnulose 1-phosphate + ADP + H+  (cytosol)
   Genes: UEA96253.1

8. L-Rhamnose ketol-isomerase (rxn15337_c0), EC 5.3.1.14
   beta-L-Rhamnose ⇌ L-Rhamnulose  (cytosol)
   Genes: UEA96252.1

9. L-Rhamnose ketol-isomerase (rxn15338_c0), EC 5.3.1.14
   alpha-L-Rhamnose ⇌ L-Rhamnulose  (cytosol)
   Genes: UEA96252.1

Genes: UEA97854.1, UEA96511.1, UEA96253.1, UEA98148.1, UEA96252.1, UEA96251.1